AGORA 1.03 Corynebacterium striatum ATCC 6940: Starch and sucrose metabolism
Organism: Corynebacterium striatum ATCC 6940
12 reactions and 7 genes.

1. Alpha-Amylase, Extracellular (Strch1 -> Strch2)
   8 H2O + starch, structure 1 (1,6-{7[1,4-Glc], 4[1,4-Glc]}) -> 8 D-glucose + starch, structure 2 (1,6-{2[1,4-Glc], [1,4-Glc]})  (extracellular space)

2. Oligo-1, 6-Glucosidase (Strch2 ->Strch3), Extracellular
   H2O + starch, structure 2 (1,6-{2[1,4-Glc], [1,4-Glc]}) -> D-glucose + Maltose  (extracellular space)

3. beta-fructofuranosidase, EC 3.2.1.26
   H2O + Sucrose 6-phosphate -> D-Fructose + D-Glucose 6-phosphate  (cytosol)
   Genes: g.1991.peg.1800

4. alpha,alpha-trehalose-phosphate synthase (UDP-forming), EC 2.4.1.15
   D-Glucose 6-phosphate + UDPglucose -> H+ + alpha,alpha-Trehalose 6-phosphate + UDP  (cytosol)
   Genes: g.1991.peg.1450

5. trehalose-phosphatase, EC 3.1.3.12
   H2O + alpha,alpha-Trehalose 6-phosphate -> phosphate + Trehalose  (cytosol)
   Genes: g.1991.peg.1284

6. maltose trehalose isomerase, EC 5.4.99.16
   Trehalose <-> Maltose  (cytosol)
   Genes: g.1991.peg.1178

7. Amylomaltase (maltotriose), EC 2.4.1.25
   Maltose + maltotriose -> D-glucose + Maltotetraose  (cytosol)
   Genes: g.1991.peg.2322

8. Amylomaltase (maltotetraose), EC 2.4.1.25
   Maltose + Maltotetraose -> D-glucose + maltopentaose  (cytosol)
   Genes: g.1991.peg.2322

9. Amylomaltase (maltopentaose), EC 2.4.1.25
   Maltose + maltopentaose -> D-glucose + Maltohexaose  (cytosol)
   Genes: g.1991.peg.2322

10. Amylomaltase (maltohexaose), EC 2.4.1.25
   Maltose + Maltohexaose -> D-glucose + maltoheptaose  (cytosol)
   Genes: g.1991.peg.2322

11. glycogen phosphorylase
   Glycogen + phosphate -> D-Glucose 1-phosphate  (cytosol)
   Genes: g.1991.peg.1332

12. 3 phospho D glyceroyl phosphate alpha D glucose 1 phosphate 6 phosphotransferase
   3-Phospho-D-glyceroyl phosphate + D-Glucose 1-phosphate <-> 3-Phospho-D-glycerate + Alpha-D-Glucose 1,6-bisphosphate  (cytosol)
   Genes: g.1991.peg.1263

Genes: g.1991.peg.2322, g.1991.peg.1800, g.1991.peg.1263, g.1991.peg.1332, g.1991.peg.1178, g.1991.peg.1284, g.1991.peg.1450